# Sulfur metabolism - Staphylococcus epidermidis PM221
KEGG pathway sepp00920
Organism: Staphylococcus epidermidis PM221 (Prokaryotes > Bacteria > Bacilli > Staphylococcus)
Derived from the reference map by orthology, which does not show that the pathway is active here.
Class: Metabolism > Energy metabolism

Assimilatory sulfate reduction, sulfate => H2S (module M00176, complete in this genome)
(1) Sulfate <=> Adenylyl sulfate. ATP + Sulfate <=> Diphosphate + Adenylyl sulfate (R00529, EC 2.7.7.4). Catalysed by sulfate adenylyltransferase: SEB_02177.
(2) Adenylyl sulfate => 3'-Phosphoadenylyl sulfate. ATP + Adenylyl sulfate <=> ADP + 3'-Phosphoadenylyl sulfate (R00509, EC 2.7.1.25). Catalysed by adenylylsulfate kinase: SEB_02176.
(3) 3'-Phosphoadenylyl sulfate => Sulfite. Thioredoxin + 3'-Phosphoadenylyl sulfate <=> Thioredoxin disulfide + Sulfite + Adenosine 3',5'-bisphosphate (R02021, EC 1.8.4.8). Catalysed by phosphoadenosine phosphosulfate reductase: SEB_02183.
(4) Sulfite <=> Hydrogen sulfide. Hydrogen sulfide + 3 NADP+ + 3 H2O <=> Sulfite + 3 NADPH + 3 H+ (R00858, EC 1.8.1.2). Catalysed by sulfite reductase (NADPH) flavoprotein alpha-component: SEB_02182; sulfite reductase (NADPH) hemoprotein beta-component: SEB_02181.

Cysteine biosynthesis, serine => cysteine (module M00021, complete in this genome)
(1) L-Serine => O-Acetyl-L-serine. L-Serine + Acetyl-CoA <=> O-Acetyl-L-serine + CoA (R00586, EC 2.3.1.30). Catalysed by serine O-acetyltransferase: SEB_00214.
(2) O-Acetyl-L-serine + Hydrogen sulfide => L-Cysteine. O-Acetyl-L-serine + Hydrogen sulfide <=> L-Cysteine + Acetate (R00897, EC 2.5.1.47). Catalysed by cysteine synthase: SEB_02265.

Further reactions
- Thiosulfate => Tetrathionate. 2 Thiosulfate + Decylubiquinone <=> Tetrathionate + Decylubiquinol (R07177, EC 1.8.5.2). Catalysed by thiosulfate dehydrogenase (quinone) large subunit: SEB_00398.
- 3'-Phosphoadenylyl sulfate => Adenylyl sulfate. 3'-Phosphoadenylyl sulfate + H2O <=> Adenylyl sulfate + Orthophosphate (R00508, EC 3.1.3.7). Catalysed by bifunctional oligoribonuclease and PAP phosphatase NrnA: SEB_01403.
- O-Succinyl-L-homoserine + Hydrogen sulfide => Succinate + L-Homocysteine. O-Succinyl-L-homoserine + Hydrogen sulfide <=> L-Homocysteine + Succinate (R01288, EC 2.5.1.48). Catalysed by cystathionine gamma-synthase: SEB_02374.
- L-Homocysteine => Hydrogen sulfide. L-Homocysteine + H2O <=> Hydrogen sulfide + Ammonia + 2-Oxobutanoate (R01283, EC 4.4.1.2). Catalysed by cystathionine gamma-lyase / homocysteine desulfhydrase: SEB_02318.
- L-Homoserine => O-Succinyl-L-homoserine. Succinyl-CoA + L-Homoserine <=> CoA + O-Succinyl-L-homoserine (R01777, EC 2.3.1.46). Catalysed by homoserine O-acetyltransferase/O-succinyltransferase: SEB_00012.

Modules complete in this genome
- Cysteine biosynthesis, serine => cysteine (M00021)
- Assimilatory sulfate reduction, sulfate => H2S (M00176)
